A KEGG organism pathway
Organism: Acinetobacter baumannii BJAB0868 (Prokaryotes > Bacteria > other Gammaproteobacteria > Acinetobacter)
Projected from a reference pathway through KEGG orthologs, so not all of it need apply to this organism.
Only part of this genome's gene assignments is listed here.

Reaction sequence 1
1. Pyruvate + Thiamin diphosphate => 2-(alpha-Hydroxyethyl)thiamine diphosphate. Pyruvate + Thiamin diphosphate <=> 2-(alpha-Hydroxyethyl)thiamine diphosphate + CO2 (R00014, EC 1.2.4.1). Catalysed by pyruvate dehydrogenase E1 component: BJAB0868_03574.
2. 2-(alpha-Hydroxyethyl)thiamine diphosphate + Enzyme N6-(lipoyl)lysine <=> [Dihydrolipoyllysine-residue acetyltransferase] S-acetyldihydrolipoyllysine + Thiamin diphosphate (R03270, EC 1.2.4.1). Catalysed by pyruvate dehydrogenase E1 component: BJAB0868_03574.
3. [Dihydrolipoyllysine-residue acetyltransferase] S-acetyldihydrolipoyllysine => Acetyl-CoA + Enzyme N6-(dihydrolipoyl)lysine. Acetyl-CoA + Enzyme N6-(dihydrolipoyl)lysine <=> CoA + [Dihydrolipoyllysine-residue acetyltransferase] S-acetyldihydrolipoyllysine (R02569, EC 2.3.1.12). Catalysed by pyruvate dehydrogenase E2 component (dihydrolipoyllysine-residue acetyltransferase): BJAB0868_01860, BJAB0868_03573.
  Alternative to steps 1-3: Pyruvate => Acetyl-CoA. Pyruvate + CoA + NAD+ <=> Acetyl-CoA + CO2 + NADH + H+ (R00209, EC 1.2.1.104). Catalysed by pyruvate dehydrogenase E1 component: BJAB0868_03574; dihydrolipoyl dehydrogenase: BJAB0868_01861, BJAB0868_02921, BJAB0868_03228; pyruvate dehydrogenase E2 component (dihydrolipoyllysine-residue acetyltransferase): BJAB0868_01860, BJAB0868_03573.
4. Enzyme N6-(dihydrolipoyl)lysine <=> Enzyme N6-(lipoyl)lysine. Enzyme N6-(dihydrolipoyl)lysine + NAD+ <=> Enzyme N6-(lipoyl)lysine + NADH + H+ (R07618, EC 1.8.1.4). Catalysed by dihydrolipoyl dehydrogenase: BJAB0868_01861, BJAB0868_02921, BJAB0868_03228.

Reaction sequence 2
1. Octanoyl-[acp] => [Lipoyl-carrier protein E2]-N6-octanoyl-L-lysine. Octanoyl-[acp] + Lipoyl-carrier protein E2 <=> [Lipoyl-carrier protein E2]-N6-octanoyl-L-lysine + Acyl-carrier protein (R12427, EC 2.3.1.181). Catalysed by lipoyl(octanoyl) transferase: BJAB0868_02937.
2. [Lipoyl-carrier protein E2]-N6-octanoyl-L-lysine => Enzyme N6-(dihydrolipoyl)lysine. [Lipoyl-carrier protein E2]-N6-octanoyl-L-lysine + [Fe-S] cluster scaffold protein carrying a [4Fe-4S]2+ cluster + 2 S-Adenosyl-L-methionine + 2 Reduced [2Fe-2S] ferredoxin + 8 H+ <=> Enzyme N6-(dihydrolipoyl)lysine + [Fe-S] cluster scaffold protein + 2 Hydrogen sulfide + 4 Fe2+ + 2 L-Methionine + 2 5'-Deoxyadenosine + 2 Oxidized [2Fe-2S] ferredoxin (R12423, EC 2.8.1.8). Catalysed by lipoyl synthase: BJAB0868_01857, BJAB0868_02571.
3. From the substrate of step 1: Octanoyl-[acp] => [Glycine cleavage system H]-N6-octanoyl-L-lysine. Octanoyl-[acp] + Glycine cleavage system H <=> [Glycine cleavage system H]-N6-octanoyl-L-lysine + Acyl-carrier protein (R12428, EC 2.3.1.181). Catalysed by lipoyl(octanoyl) transferase: BJAB0868_02937.
4. [Glycine cleavage system H]-N6-octanoyl-L-lysine => Dihydrolipoylprotein. [Glycine cleavage system H]-N6-octanoyl-L-lysine + [Fe-S] cluster scaffold protein carrying a [4Fe-4S]2+ cluster + 2 S-Adenosyl-L-methionine + 2 Reduced [2Fe-2S] ferredoxin + 8 H+ <=> Dihydrolipoylprotein + [Fe-S] cluster scaffold protein + 2 Hydrogen sulfide + 4 Fe2+ + 2 L-Methionine + 2 5'-Deoxyadenosine + 2 Oxidized [2Fe-2S] ferredoxin (R12424, EC 2.8.1.8). Catalysed by lipoyl synthase: BJAB0868_01857, BJAB0868_02571.

Further reactions
  Dihydrolipoylprotein <=> Lipoylprotein. Dihydrolipoylprotein + NAD+ <=> Lipoylprotein + NADH + H+ (R03815, EC 1.8.1.4). Catalysed by dihydrolipoyl dehydrogenase: BJAB0868_01861, BJAB0868_02921, BJAB0868_03228.
  2-Oxoglutarate + Thiamin diphosphate => 3-Carboxy-1-hydroxypropyl-ThPP. 2-Oxoglutarate + Thiamin diphosphate <=> 3-Carboxy-1-hydroxypropyl-ThPP + CO2 (R00621, EC 1.2.4.2). Catalysed by 2-oxoglutarate dehydrogenase E1 component: BJAB0868_02923.
  3-Carboxy-1-hydroxypropyl-ThPP + Enzyme N6-(lipoyl)lysine <=> [Dihydrolipoyllysine-residue succinyltransferase] S-succinyldihydrolipoyllysine + Thiamin diphosphate (R03316, EC 1.2.4.2). Catalysed by 2-oxoglutarate dehydrogenase E1 component: BJAB0868_02923.
  [Dihydrolipoyllysine-residue succinyltransferase] S-glutaryldihydrolipoyllysine => Enzyme N6-(dihydrolipoyl)lysine + Glutaryl-CoA. Glutaryl-CoA + Enzyme N6-(dihydrolipoyl)lysine <=> CoA + [Dihydrolipoyllysine-residue succinyltransferase] S-glutaryldihydrolipoyllysine (R02571, EC 2.3.1.61). Catalysed by 2-oxoglutarate dehydrogenase E2 component (dihydrolipoamide succinyltransferase): BJAB0868_02922.
  [Dihydrolipoyllysine-residue succinyltransferase] S-succinyldihydrolipoyllysine => Succinyl-CoA + Enzyme N6-(dihydrolipoyl)lysine. Succinyl-CoA + Enzyme N6-(dihydrolipoyl)lysine <=> CoA + [Dihydrolipoyllysine-residue succinyltransferase] S-succinyldihydrolipoyllysine (R02570, EC 2.3.1.61). Catalysed by 2-oxoglutarate dehydrogenase E2 component (dihydrolipoamide succinyltransferase): BJAB0868_02922.

Name of this pathway: Lipoic acid metabolism - Acinetobacter baumannii BJAB0868
KEGG pathway abaj00785
Class: Metabolism > Metabolism of cofactors and vitamins

Modules complete in this genome
  Pyruvate oxidation, pyruvate => acetyl-CoA (M00307)
  Lipoic acid biosynthesis, plants and bacteria, octanoyl-ACP => dihydrolipoyl-E2/H (M00881)
